One subsystem of edd-s34l373t13-poxB-2N (JBEI/edd), a genome-scale metabolic model of Escherichia coli str. K-12 substr. MG1655: 112 reactions and 82 genes.

1. silver transport out via proton antiport
   silver [cytoplasm] + H+ [extracellular] => H+ [cytoplasm] + silver [extracellular]
   Genes: cusC and cusF and cusB and cusA

2. aerobactin reductase
   2 Aerobactin + FADH2 => 2 aerobactin minus Fe3 + FAD + 2 Fe2+ + 2 H+  (cytoplasm)

3. aerobactin secretion (to periplasm)
   aerobactin minus Fe3 [cytoplasm] + H+ [periplasm] => H+ [cytoplasm] + aerobactin minus Fe3 [periplasm]

4. iron (Fe+2) transport out via proton antiport (periplasm)
   Fe2+ [cytoplasm] + H+ [periplasm] => H+ [cytoplasm] + Fe2+ [periplasm]
   Genes: fieF

5. iron (II) transport via ABC system (periplasm)
   ATP [cytoplasm] + H2O [cytoplasm] + Fe2+ [periplasm] => ADP [cytoplasm] + Fe2+ [cytoplasm] + H+ [cytoplasm] + Phosphate [cytoplasm]
   Genes: feoB

6. iron (II) transport in via proton symport (periplasm)
   Fe2+ [periplasm] + H+ [periplasm] => Fe2+ [cytoplasm] + H+ [cytoplasm]
   Genes: mntH

7. iron (+2) transport in via permease (no H+)
   Fe2+ [periplasm] => Fe2+ [cytoplasm]
   Genes: zupT

8. ferroxidase, EC 1.16.3.1
   4 Fe2+ + 4 H+ + O2 => 4 Fe3+ + 2 H2O  (periplasm)
   Genes: cueO

9. iron (III) transport via ABC system (periplasm to cytoplasm), EC 3.6.3.30
   ATP [cytoplasm] + H2O [cytoplasm] + Fe3+ [periplasm] => ADP [cytoplasm] + Fe3+ [cytoplasm] + H+ [cytoplasm] + Phosphate [cytoplasm]

10. aerobactin reductase
   2 Aerobactin + Reduced FMN => 2 aerobactin minus Fe3 + 2 Fe2+ + FMN + 2 H+  (cytoplasm)

11. aerobactin reductase
   2 Aerobactin + Reduced riboflavin => 2 aerobactin minus Fe3 + 2 Fe2+ + 2 H+ + Riboflavin  (cytoplasm)

12. aerobactin Fe-loading reaction (spontaneous)
   aerobactin minus Fe3 + Fe3+ => Aerobactin  (extracellular)
   Genes: none (spontaneous)

13. calcium (Ca+2) transport out via proton antiport (periplasm)
   Calcium [cytoplasm] + H+ [periplasm] => H+ [cytoplasm] + Calcium [periplasm]
   Genes: chaA

14. calcium / sodium antiporter (1:1)
   Calcium [cytoplasm] + Sodium [periplasm] <=> Sodium [cytoplasm] + Calcium [periplasm]
   Genes: yrbG

15. chloride transport out via proton antiport (2:1) (periplasm)
   H+ [cytoplasm] + 2 Chloride [periplasm] => 2 Chloride [cytoplasm] + H+ [periplasm]
   Genes: clcA or clcB

16. coprogen(Fe(III)) reductase
   2 coprogen + FADH2 => 2 coprogen unloaded (no Fe(III)) + FAD + 2 Fe2+ + 2 H+  (cytoplasm)

17. coprogen unloaded secretion
   coprogen unloaded (no Fe(III)) [cytoplasm] + H+ [periplasm] => H+ [cytoplasm] + coprogen unloaded (no Fe(III)) [periplasm]

18. coprogen unloaded secretion (extracellular)
   coprogen unloaded (no Fe(III)) [periplasm] + H+ [periplasm] => H+ [cytoplasm] + coprogen unloaded (no Fe(III)) [extracellular]

19. coprogen Fe-loading reaction (spontaneaous)
   coprogen unloaded (no Fe(III)) + Fe3+ => coprogen  (extracellular)
   Genes: none (spontaneous)

20. coprogen(Fe(III)) reductase
   2 coprogen + Reduced FMN => 2 coprogen unloaded (no Fe(III)) + 2 Fe2+ + FMN + 2 H+  (cytoplasm)

21. coprogen(Fe(III)) reductase
   2 coprogen + Reduced riboflavin => 2 coprogen unloaded (no Fe(III)) + 2 Fe2+ + 2 H+ + Riboflavin  (cytoplasm)

22. Copper (Cu +1) ABC transporter (periplasm), EC 3.6.3.54
   ATP [cytoplasm] + Cu+ [cytoplasm] + H2O [cytoplasm] => ADP [cytoplasm] + H+ [cytoplasm] + Phosphate [cytoplasm] + Cu+ [periplasm]
   Genes: copA

23. Cuprous Oxidase (Cu+1), EC 1.16.3
   4 Cu+ + 4 H+ + O2 => 4 Cu2+ + 2 H2O  (periplasm)
   Genes: cueO

24. copper transport in via permease (no H+)
   Cu2+ [periplasm] => Cu2+ [cytoplasm]
   Genes: zupT

25. Copper (Cu+2) ABC transporter (periplasm), EC 3.6.3, 3.6.3.4
   ATP [cytoplasm] + Cu2+ [cytoplasm] + H2O [cytoplasm] => ADP [cytoplasm] + H+ [cytoplasm] + Phosphate [cytoplasm] + Cu2+ [periplasm]
   Genes: zntA

26. Cyanide sulfurtransferase (periplasmic), EC 2.8.1.1
   Hydrogen cyanide + Thiosulfate => H+ + Sulfite + Thiocyanate  (periplasm)
   Genes: pspE

27. FMNH2-dependent monooxygenase, EC 1.14.14.5
   Reduced FMN + Isethionic acid + O2 => FMN + Glycolaldehyde + H+ + H2O + Sulfite  (cytoplasm)
   Genes: ssuD

28. FMNH2-dependent monooxygenase (methanesulfonate), EC 1.14.14.34, 1.14.14.5, 1.14.14.
   Reduced FMN + methanesulfonate + O2 => Formaldehyde + FMN + H+ + H2O + Sulfite  (cytoplasm)
   Genes: ssuD

29. FMNH2-dependent monooxygenase (ethanesulfonate)
   ethanesulfonate + Reduced FMN + O2 => Acetaldehyde + FMN + H+ + H2O + Sulfite  (cytoplasm)
   Genes: ssuD

30. FMNH2-dependent monooxygenase (butanesulfonate), EC 1.14.14.5
   butanesulfonate + Reduced FMN + O2 => Butanal + FMN + H+ + H2O + Sulfite  (cytoplasm)
   Genes: ssuD

31. FMNH2-dependent monooxygenase (sulfoacetate)
   Reduced FMN + O2 + sulfoacetate => FMN + Glyoxylate + H+ + H2O + Sulfite  (cytoplasm)
   Genes: ssuD

32. iron transport from ferric-dicitrate via ABC system (periplasm)
   ATP [cytoplasm] + H2O [cytoplasm] + Fe(III)dicitrate [periplasm] => ADP [cytoplasm] + 2 Citrate [cytoplasm] + Fe3+ [cytoplasm] + H+ [cytoplasm] + Phosphate [cytoplasm]
   Genes: fecB and fecC and fecD and fecE

33. ferric 2,3-dihydroxybenzoylserine transport via ABC system (periplasm)
   ATP [cytoplasm] + H2O [cytoplasm] + ferric 2,3-dihydroxybenzoylserine [periplasm] => ADP [cytoplasm] + ferric 2,3-dihydroxybenzoylserine [cytoplasm] + H+ [cytoplasm] + Phosphate [cytoplasm]
   Genes: fepB and fepC and fepD and fepG

34. release of Fe(III) from ferric 2,3-dihydroxybenzoylserine
   ferric 2,3-dihydroxybenzoylserine => 2,3-dihydroxybenzoylserine + Fe3+  (cytoplasm)

35. ferric-dicitrate transport via ABC system (periplasm)
   ATP [cytoplasm] + H2O [cytoplasm] + Fe(III)hydroxamate [periplasm] => ADP [cytoplasm] + Fe(III)hydroxamate [cytoplasm] + H+ [cytoplasm] + Phosphate [cytoplasm]
   Genes: fhuB and fhuC and fhuD

36. Fe(III)hydroxamate reductase
   FADH2 + 2 Fe(III)hydroxamate => FAD + 2 Fe2+ + 2 Fe(III)hydoxamate, unloaded + 2 H+  (cytoplasm)

37. Fe(III)hydroxamate unloaded secretion
   Fe(III)hydoxamate, unloaded [cytoplasm] + H+ [periplasm] => H+ [cytoplasm] + Fe(III)hydoxamate, unloaded [periplasm]

38. Fe(III)hydroxamate unloaded secretion (extracellular)
   Fe(III)hydoxamate, unloaded [periplasm] + H+ [periplasm] => H+ [cytoplasm] + Fe(III)hydoxamate, unloaded [extracellular]

39. Fe(III) hydroxamate Fe-loading reaction (spontaneaous)
   Fe3+ + Fe(III)hydoxamate, unloaded => Fe(III)hydroxamate  (extracellular)
   Genes: none (spontaneous)

40. Fe(III)hydroxamate reductase
   2 Fe(III)hydroxamate + Reduced FMN => 2 Fe2+ + 2 Fe(III)hydoxamate, unloaded + FMN + 2 H+  (cytoplasm)

41. Fe(III)hydroxamate reductase
   2 Fe(III)hydroxamate + Reduced riboflavin => 2 Fe2+ + 2 Fe(III)hydoxamate, unloaded + 2 H+ + Riboflavin  (cytoplasm)

42. ferrichrome transport via ABC system (periplasm), EC 3.6.3.34
   ATP [cytoplasm] + H2O [cytoplasm] + Ferrichrome [periplasm] => ADP [cytoplasm] + Ferrichrome [cytoplasm] + H+ [cytoplasm] + Phosphate [cytoplasm]
   Genes: fhuB and fhuC and fhuD

43. Ferrichrome reductase
   FADH2 + 2 Ferrichrome => FAD + 2 Fe2+ + 2 Ferrichrome minus Fe(III) + 2 H+  (cytoplasm)

44. ferrichrome (minus Fe) secretion (to periplasm)
   Ferrichrome minus Fe(III) [cytoplasm] + H+ [periplasm] => H+ [cytoplasm] + Ferrichrome minus Fe(III) [periplasm]

45. ferrichrome (minus Fe) secretion (to extracellular)
   Ferrichrome minus Fe(III) [periplasm] + H+ [periplasm] => H+ [cytoplasm] + Ferrichrome minus Fe(III) [extracellular]

46. ferrichrome Fe(III)-loading reaction (spontaneous)
   Fe3+ + Ferrichrome minus Fe(III) => Ferrichrome  (extracellular)
   Genes: none (spontaneous)

47. Ferrichrome reductase
   2 Ferrichrome + Reduced FMN => 2 Fe2+ + 2 Ferrichrome minus Fe(III) + FMN + 2 H+  (cytoplasm)

48. Ferrichrome reductase
   2 Ferrichrome + Reduced riboflavin => 2 Fe2+ + 2 Ferrichrome minus Fe(III) + 2 H+ + Riboflavin  (cytoplasm)

49. Fe-enterobactin transport via ABC system (periplasm), EC 3.6.3.34
   ATP [cytoplasm] + H2O [cytoplasm] + Fe-enterobactin [periplasm] => ADP [cytoplasm] + Fe-enterobactin [cytoplasm] + H+ [cytoplasm] + Phosphate [cytoplasm]
   Genes: fepB and fepC and fepD and fepG

50. Enterochelin Esterase (Fe containing)
   Fe-enterobactin + 3 H2O => 3 2,3-dihydroxybenzoylserine + Fe3+ + 3 H+  (cytoplasm)
   Genes: fes

51. Fe-enterobactin reduction (Fe(III)-unloading)
   FADH2 + 2 Fe-enterobactin => 2 Enterochelin + FAD + 2 Fe2+ + 2 H+  (cytoplasm)

52. Enterochelin Esterase, EC 3.1.1
   Enterochelin + 3 H2O => 3 2,3-dihydroxybenzoylserine + 3 H+  (cytoplasm)
   Genes: fes

53. Fe-enterobactin reduction (Fe(III)-unloading)
   2 Fe-enterobactin + Reduced FMN => 2 Enterochelin + 2 Fe2+ + FMN + 2 H+  (cytoplasm)

54. Fe-enterobactin reduction (Fe(III)-unloading)
   2 Fe-enterobactin + Reduced riboflavin => 2 Enterochelin + 2 Fe2+ + 2 H+ + Riboflavin  (cytoplasm)

55. enterochelin transport (secretion periplasm)
   Enterochelin [periplasm] + H+ [periplasm] => H+ [cytoplasm] + Enterochelin [extracellular]
   Genes: tolC

56. enterobactin Fe(III) binding (spontaneous)
   Enterochelin + Fe3+ => Fe-enterobactin  (extracellular)
   Genes: none (spontaneous)

57. ferroxamine transport via ABC system (periplasm)
   ATP [cytoplasm] + H2O [cytoplasm] + ferroxamine [periplasm] => ADP [cytoplasm] + ferroxamine [cytoplasm] + H+ [cytoplasm] + Phosphate [cytoplasm]
   Genes: fhuB and fhuC and fhuD

58. ferroxamine reductase
   FADH2 + 2 ferroxamine => FAD + 2 Fe2+ + 2 ferroxamine minus Fe(3) + 2 H+  (cytoplasm)
   Genes: fhuF

59. ferroxamine (minus Fe3) secretion (to periplasm)
   ferroxamine minus Fe(3) [cytoplasm] + H+ [periplasm] => H+ [cytoplasm] + ferroxamine minus Fe(3) [periplasm]

60. ferroxamine (minus Fe3) secretion (to extracellular)
   ferroxamine minus Fe(3) [periplasm] + H+ [periplasm] => H+ [cytoplasm] + ferroxamine minus Fe(3) [extracellular]

61. ferroxamine Fe3-loading reaction (spontaneous)
   Fe3+ + ferroxamine minus Fe(3) => ferroxamine  (extracellular)
   Genes: none (spontaneous)

62. ferroxamine reductase
   2 ferroxamine + Reduced FMN => 2 Fe2+ + 2 ferroxamine minus Fe(3) + FMN + 2 H+  (cytoplasm)
   Genes: fhuF

63. ferroxamine reductase
   2 ferroxamine + Reduced riboflavin => 2 Fe2+ + 2 ferroxamine minus Fe(3) + 2 H+ + Riboflavin  (cytoplasm)
   Genes: fhuF

64. Hydrogen sulfide oxidation
   Hydrogen sulfide + 2 O2 => 2 H+ + Sulfate  (cytoplasm)

65. Mercury (Hg+2) ABC transporter (periplasm)
   ATP [cytoplasm] + H2O [cytoplasm] + Hg2+ [cytoplasm] => ADP [cytoplasm] + H+ [cytoplasm] + Phosphate [cytoplasm] + Hg2+ [periplasm]
   Genes: zntA

66. mercury (Hg+2) transport out via proton antiport (periplasm)
   Hg2+ [cytoplasm] + H+ [periplasm] => H+ [cytoplasm] + Hg2+ [periplasm]
   Genes: fieF

67. magnesium (Mg+2) transport in/out via proton antiport (periplasm)
   2 H+ [cytoplasm] + magnesium [periplasm] <=> magnesium [cytoplasm] + 2 H+ [periplasm]

68. magnesium (+2) transport in via diffusion
   magnesium [periplasm] => magnesium [cytoplasm]
   Genes: corA

69. Magnesium (Mg+2) ABC transporter (ubtake, periplasm), EC 3.6.3.2
   ATP [cytoplasm] + H2O [cytoplasm] + magnesium [periplasm] => ADP [cytoplasm] + H+ [cytoplasm] + magnesium [cytoplasm] + Phosphate [cytoplasm]
   Genes: mgtA

70. molybdate transport via ABC system (periplasm), EC 3.6.3.29
   ATP [cytoplasm] + H2O [cytoplasm] + Molybdate [periplasm] => ADP [cytoplasm] + H+ [cytoplasm] + Molybdate [cytoplasm] + Phosphate [cytoplasm]
   Genes: (modA and modB and modC) or (cysA and cysU and cysW and sbp) or (cysA and cysP and cysU and cysW)

71. nitrious oxide transport (diffusion)
   Nitrous oxide [periplasm] <=> Nitrous oxide [cytoplasm]
   Genes: none (spontaneous)

72. sodium proton antiporter (H:NA is 1.5) (periplasm)
   2 Sodium [cytoplasm] + 3 H+ [periplasm] => 3 H+ [cytoplasm] + 2 Sodium [periplasm]
   Genes: nhaB

73. sodium proton antiporter (H:NA is 2) (periplasm)
   Sodium [cytoplasm] + 2 H+ [periplasm] => 2 H+ [cytoplasm] + Sodium [periplasm]
   Genes: nhaA

74. sodium transport out via proton antiport (cytoplasm to periplasm)
   Sodium [cytoplasm] + H+ [periplasm] => H+ [cytoplasm] + Sodium [periplasm]
   Genes: mdfA or chaA

75. ammonia reversible transport (periplasm)
   Ammonium [periplasm] <=> Ammonium [cytoplasm]
   Genes: amtB (can also be spontaneous)

76. NO transport (diffusion)
   Nitric oxide [periplasm] <=> Nitric oxide [cytoplasm]
   Genes: none (spontaneous)

77. o2 transport via diffusion (periplasm)
   O2 [periplasm] <=> O2 [cytoplasm]
   Genes: none (spontaneous)

78. phosphate reversible transport via symport (periplasm)
   H+ [periplasm] + Phosphate [periplasm] <=> H+ [cytoplasm] + Phosphate [cytoplasm]
   Genes: pitB or pitA

79. phosphate transport via ABC system (uptake, periplasm), EC 3.6.3.27
   ATP [cytoplasm] + H2O [cytoplasm] + Phosphate [periplasm] => ADP [cytoplasm] + H+ [cytoplasm] + 2 Phosphate [cytoplasm]
   Genes: pstA and pstB and pstC and pstS

80. selenate transport via proton symport (periplasm)
   2 H+ [periplasm] + Selenate [periplasm] => 2 H+ [cytoplasm] + Selenate [cytoplasm]
   Genes: cysA and cysP and cysU and cysW

81. selenate reductase
   Menaquinol 8 + Selenate => H2O + Menaquinone 8 + selenite  (cytoplasm)
   Genes: ynfE and ynfF and ynfG and ynfH

82. selenate glutathione reductase
   4 Reduced glutathione + 2 H+ + selenite => Selenodiglutathione + Oxidized glutathione + 3 H2O  (cytoplasm)

83. selenate glutathione reductase II
   Selenodiglutathione + H+ + NADPH => Glutathiolselenolate + Reduced glutathione + NADP+  (cytoplasm)

84. selenate glutathione reductase III
   Glutathiolselenolate + NADPH => Reduced glutathione + NADP+ + Selenide  (cytoplasm)

85. arsenate reductase, EC 1.20.4.1
   arsenate + 2 Reduced glutathione => arsenite + Oxidized glutathione + H2O  (cytoplasm)
   Genes: arsC and grxB

86. selenite transport via proton symport (periplasm)
   H+ [periplasm] + selenite [periplasm] => H+ [cytoplasm] + selenite [cytoplasm]
   Genes: cysA and cysP and cysU and cysW

87. SO2 transport via diffusion (periplasm)
   sulfur dioxide [periplasm] <=> sulfur dioxide [cytoplasm]
   Genes: none (spontaneous)

88. sulfate transport in via proton symport (periplasm to cytoplasm)
   H+ [periplasm] + Sulfate [periplasm] => H+ [cytoplasm] + Sulfate [cytoplasm]
   Genes: dauA

89. sulfate transport via ABC system (periplasm), EC 3.6.3.25
   ATP [cytoplasm] + H2O [cytoplasm] + Sulfate [periplasm] => ADP [cytoplasm] + H+ [cytoplasm] + Phosphate [cytoplasm] + Sulfate [cytoplasm]
   Genes: (cysA and cysP and cysU and cysW) or (modA and modB and modC) or (cysA and cysU and cysW and sbp)

90. thiosulfate transport via ABC system (periplasm), EC 3.6.3.25
   ATP [cytoplasm] + H2O [cytoplasm] + Thiosulfate [periplasm] => ADP [cytoplasm] + H+ [cytoplasm] + Phosphate [cytoplasm] + Thiosulfate [cytoplasm]
   Genes: (cysA and cysP and cysU and cysW) or (cysA and cysU and cysW and sbp)

91. tungstate transport via ABC system (periplasm), EC 3.6.3.55
   ATP [cytoplasm] + H2O [cytoplasm] + tungstate [periplasm] => ADP [cytoplasm] + H+ [cytoplasm] + Phosphate [cytoplasm] + tungstate [cytoplasm]
   Genes: modA and modB and modC

92. Cadmium (Cd+2) ABC transporter (periplasm), EC 3.6.3.3, 3.6.3.46
   ATP [cytoplasm] + Cadmium [cytoplasm] + H2O [cytoplasm] => ADP [cytoplasm] + H+ [cytoplasm] + Phosphate [cytoplasm] + Cadmium [periplasm]
   Genes: zntA

93. cadmium (+2) transport in via permease (no H+)
   Cadmium [periplasm] => Cadmium [cytoplasm]
   Genes: zupT

94. cadmium (Cd+2) transport out via proton antiport (periplasm)
   Cadmium [cytoplasm] + H+ [periplasm] => H+ [cytoplasm] + Cadmium [periplasm]
   Genes: fieF or zitB

95. Cobalt (Co+2) ABC transporter (periplasm)
   ATP [cytoplasm] + Co2+ [cytoplasm] + H2O [cytoplasm] => ADP [cytoplasm] + H+ [cytoplasm] + Phosphate [cytoplasm] + Co2+ [periplasm]
   Genes: zntA

96. cobalt transport in via permease (no H+)
   Co2+ [periplasm] => Co2+ [cytoplasm]
   Genes: zupT or corA

97. cobalt (Co+2) transport out via proton antiport (periplasm)
   Co2+ [cytoplasm] + H+ [periplasm] => H+ [cytoplasm] + Co2+ [periplasm]
   Genes: zitB or fieF

98. Potassium ABC transporter (periplasm), EC 3.6.3.10, 3.6.3.12
   ATP [cytoplasm] + H2O [cytoplasm] + potassium [periplasm] => ADP [cytoplasm] + H+ [cytoplasm] + potassium [cytoplasm] + Phosphate [cytoplasm]
   Genes: (kdpA and kdpB and kdpC) or (kdpA and kdpB and kdpC and kdpF)

99. potassium transport out via proton antiport (periplasm)
   potassium [cytoplasm] + H+ [periplasm] => H+ [cytoplasm] + potassium [periplasm]
   Genes: chaA or mdfA or kefB or kefC

100. potassium transport in via proton symport (periplasm)
   H+ [periplasm] + potassium [periplasm] => H+ [cytoplasm] + potassium [cytoplasm]
   Genes: (sapD and trkA and trkH) or kch or (sapD and trkA and trkG) or kup

101. manganese (Mn+2) transport out via proton antiport (periplasm)
   Mn2+ [cytoplasm] + H+ [periplasm] => H+ [cytoplasm] + Mn2+ [periplasm]
   Genes: fieF or zitB

102. manganese transport in via permease (no H+)
   Mn2+ [periplasm] => Mn2+ [cytoplasm]
   Genes: zupT

103. Nickle (Ni+2) ABC transporter (periplasm), EC 3.6.3.24
   ATP [cytoplasm] + H2O [cytoplasm] + nickel [cytoplasm] => ADP [cytoplasm] + H+ [cytoplasm] + Phosphate [cytoplasm] + nickel [periplasm]
   Genes: zntA

104. nickel (+2) transport in via permease (no H+)
   nickel [periplasm] => nickel [cytoplasm]
   Genes: corA

105. nickle (Ni+2) transport out via proton antiport (periplasm)
   nickel [cytoplasm] + H+ [periplasm] => H+ [cytoplasm] + nickel [periplasm]
   Genes: fieF or zitB

106. nickel transport via ABC system (uptake, periplasm), EC 3.6.3.24
   ATP [cytoplasm] + H2O [cytoplasm] + nickel [periplasm] => ADP [cytoplasm] + H+ [cytoplasm] + nickel [cytoplasm] + Phosphate [cytoplasm]
   Genes: (nikA and nikB and nikC and nikD and nikE) or mgtA

107. nitrite transport in via proton symport, reversible (periplasm)
   H+ [periplasm] + Nitrite [periplasm] <=> H+ [cytoplasm] + Nitrite [cytoplasm]
   Genes: nirC or narK

108. nitrate transport in via nitrite antiport (periplasm)
   Nitrite [cytoplasm] + Nitrate [periplasm] => Nitrate [cytoplasm] + Nitrite [periplasm]
   Genes: narK or narU

109. Zinc (Zn+2) ABC transporter, efflux (periplasm), EC 3.6.3.5
   ATP [cytoplasm] + H2O [cytoplasm] + Zinc [cytoplasm] => ADP [cytoplasm] + H+ [cytoplasm] + Phosphate [cytoplasm] + Zinc [periplasm]
   Genes: zntA

110. zinc transport in via permease (no H+)
   Zinc [periplasm] => Zinc [cytoplasm]
   Genes: zupT

111. zinc (Zn+2) transport out via proton antiport (periplasm)
   Zinc [cytoplasm] + H+ [periplasm] => H+ [cytoplasm] + Zinc [periplasm]
   Genes: fieF or zitB

112. zinc (Zn+2) transport via ABC system (periplasm), EC 3.6.3.5
   ATP [cytoplasm] + H2O [cytoplasm] + Zinc [periplasm] => ADP [cytoplasm] + H+ [cytoplasm] + Phosphate [cytoplasm] + Zinc [cytoplasm]
   Genes: znuA and znuB and znuC

Genes: cusC, cusF, cusB, cusA, arsC, grxB, chaA, yrbG, zntA, fieF, zitB, zupT, clcA, clcB, corA, cueO, copA, pspE, fes, ssuD, feoB, mntH, fecB, fecC, fecD, fecE, fepB, fepC, fepD, fepG, fhuB, fhuC, fhuD, tolC, fhuF, kdpA, kdpB, kdpC, kdpF, sapD, trkA, trkH, kch, trkG, kup, mdfA, kefB, kefC, mgtA, modA, modB, modC, cysA, cysU, cysW, sbp, cysP, nhaB, nhaA, amtB, nikA, nikB, nikC, nikD, nikE, nirC, narK, narU, pitB, pitA, pstA, pstB, pstC, pstS, ynfE, ynfF, ynfG, ynfH, dauA, znuA, znuB, znuC

Subsystem: Inorganic Ion Transport and Metabolism